# Lipoic acid metabolism - Blochmannia endosymbiont of Camponotus modoc
KEGG pathway bem00785
Organism: Blochmannia endosymbiont of Camponotus modoc (Prokaryotes > Bacteria > Enterobacteria > Blochmanniella)
Projected from a reference pathway through KEGG orthologs, so not all of it need apply to this organism.
Class: Metabolism > Metabolism of cofactors and vitamins

## Pyruvate oxidation, pyruvate => acetyl-CoA (module M00307, complete in this genome)
(1) Pyruvate + Thiamin diphosphate => 2-(alpha-Hydroxyethyl)thiamine diphosphate. Pyruvate + Thiamin diphosphate <=> 2-(alpha-Hydroxyethyl)thiamine diphosphate + CO2 (R00014, EC 1.2.4.1). Catalysed by pyruvate dehydrogenase E1 component: aceE (M9396_01675).
(2) 2-(alpha-Hydroxyethyl)thiamine diphosphate + Enzyme N6-(lipoyl)lysine <=> [Dihydrolipoyllysine-residue acetyltransferase] S-acetyldihydrolipoyllysine + Thiamin diphosphate (R03270, EC 1.2.4.1). Catalysed by pyruvate dehydrogenase E1 component: aceE.
(3) [Dihydrolipoyllysine-residue acetyltransferase] S-acetyldihydrolipoyllysine => Acetyl-CoA + Enzyme N6-(dihydrolipoyl)lysine. Acetyl-CoA + Enzyme N6-(dihydrolipoyl)lysine <=> CoA + [Dihydrolipoyllysine-residue acetyltransferase] S-acetyldihydrolipoyllysine (R02569, EC 2.3.1.12). Catalysed by pyruvate dehydrogenase E2 component (dihydrolipoyllysine-residue acetyltransferase): aceF (M9396_01680).
* Alternative to steps 1-3: Pyruvate => Acetyl-CoA. Pyruvate + CoA + NAD+ <=> Acetyl-CoA + CO2 + NADH + H+ (R00209, EC 1.2.1.104). Catalysed by pyruvate dehydrogenase E1 component: aceE; dihydrolipoyl dehydrogenase: lpdA (M9396_01685); pyruvate dehydrogenase E2 component (dihydrolipoyllysine-residue acetyltransferase): aceF.
(4) Enzyme N6-(dihydrolipoyl)lysine <=> Enzyme N6-(lipoyl)lysine. Enzyme N6-(dihydrolipoyl)lysine + NAD+ <=> Enzyme N6-(lipoyl)lysine + NADH + H+ (R07618, EC 1.8.1.4). Catalysed by dihydrolipoyl dehydrogenase: lpdA.

## Further reactions
* Dihydrolipoylprotein <=> Lipoylprotein. Dihydrolipoylprotein + NAD+ <=> Lipoylprotein + NADH + H+ (R03815, EC 1.8.1.4). Catalysed by dihydrolipoyl dehydrogenase: lpdA.
* 2-Oxoglutarate + Thiamin diphosphate => 3-Carboxy-1-hydroxypropyl-ThPP. 2-Oxoglutarate + Thiamin diphosphate <=> 3-Carboxy-1-hydroxypropyl-ThPP + CO2 (R00621, EC 1.2.4.2). Catalysed by 2-oxoglutarate dehydrogenase E1 component: M9396_00755.
* 3-Carboxy-1-hydroxypropyl-ThPP + Enzyme N6-(lipoyl)lysine <=> [Dihydrolipoyllysine-residue succinyltransferase] S-succinyldihydrolipoyllysine + Thiamin diphosphate (R03316, EC 1.2.4.2). Catalysed by 2-oxoglutarate dehydrogenase E1 component: M9396_00755.
* [Dihydrolipoyllysine-residue succinyltransferase] S-glutaryldihydrolipoyllysine => Enzyme N6-(dihydrolipoyl)lysine + Glutaryl-CoA. Glutaryl-CoA + Enzyme N6-(dihydrolipoyl)lysine <=> CoA + [Dihydrolipoyllysine-residue succinyltransferase] S-glutaryldihydrolipoyllysine (R02571, EC 2.3.1.61). Catalysed by 2-oxoglutarate dehydrogenase E2 component (dihydrolipoamide succinyltransferase): odhB (M9396_00750).
* [Dihydrolipoyllysine-residue succinyltransferase] S-succinyldihydrolipoyllysine => Succinyl-CoA + Enzyme N6-(dihydrolipoyl)lysine. Succinyl-CoA + Enzyme N6-(dihydrolipoyl)lysine <=> CoA + [Dihydrolipoyllysine-residue succinyltransferase] S-succinyldihydrolipoyllysine (R02570, EC 2.3.1.61). Catalysed by 2-oxoglutarate dehydrogenase E2 component (dihydrolipoamide succinyltransferase): odhB.
* (R)-Lipoate => Lipoyl-AMP. ATP + (R)-Lipoate <=> Diphosphate + Lipoyl-AMP (R07770, EC 6.3.1.20). Catalysed by lipoate---protein ligase: M9396_00620.
* Octanoic acid => [Lipoyl-carrier protein E2]-N6-octanoyl-L-lysine. ATP + Octanoic acid + Lipoyl-carrier protein E2 <=> [Lipoyl-carrier protein E2]-N6-octanoyl-L-lysine + AMP + Diphosphate (R12429, EC 6.3.1.20). Catalysed by lipoate---protein ligase: M9396_00620.
* (R)-Lipoate => Lipoylprotein. ATP + (R)-Lipoate + Glycine cleavage system H <=> Lipoylprotein + AMP + Diphosphate (R12433, EC 6.3.1.20). Catalysed by lipoate---protein ligase: M9396_00620.
* Dihydrolipoate => Dihydrolipoyl-AMP. ATP + Dihydrolipoate <=> Dihydrolipoyl-AMP + Diphosphate (R12434). Catalysed by lipoate---protein ligase: M9396_00620.
* (R)-Lipoate => Enzyme N6-(lipoyl)lysine. ATP + (R)-Lipoate + Lipoyl-carrier protein E2 <=> Enzyme N6-(lipoyl)lysine + AMP + Diphosphate (R12449, EC 6.3.1.20). Catalysed by lipoate---protein ligase: M9396_00620.

## Modules complete in this genome
* Pyruvate oxidation, pyruvate => acetyl-CoA (M00307)
